One subsystem of 1258.0 (lanl/friendlyNets), a genome-scale metabolic model of Peptoniphilus asaccharolyticus: 3 reactions and 1 gene.
The model file names no subsystems; reactions are grouped by the subsystem or pathway that their identifiers have in BiGG, VMH, KEGG or MetaCyc, so a group may be only a fragment of its pathway.

1. ammonia:NAD+ oxidoreductase, EC 1.7.1.10, 1.7.99.1
   H2O + NAD + NH3 ⇌ Hydroxylamine + NADH + 2 H+  (cytosol)
   Genes: MBL7575346.1

2. carbamate hydro-lyase, EC 3.5.1.110, 4.2.1.104
   Carbamate + 2 H+ → CO2 + NH3  (cytosol)

3. nitric-oxide:ferricytochrome-c oxidoreductase, EC 1.7.2.1
   Cytochrome c2+ + 2 H+ + Nitrite → Cytochrome c3+ + NO + H2O  (cytosol)

Subsystem: Nitrogen metabolism